P1_H3 (Mvgnu/glyclact): Propanoate metabolism
Organism: an organism or community that the file does not name
6 reactions and 3 genes.
The model file names no subsystems; reactions are grouped by the subsystem or pathway that their identifiers have in BiGG, VMH, KEGG or MetaCyc, so a group may be only a fragment of its pathway.

1. Acetyl-CoA synthase (propionate), EC 6.2.1.17
   ATP + CoA + Propionate (n-C3:0) -> AMP + Propanoyl-CoA + Diphosphate  (cytosol)
   Genes: PNJCJDOM_01465 or PNJCJDOM_05196

2. PACPT_1
   CoA + Propionyladenylate <-> AMP + Propanoyl-CoA  (cytosol)
   Genes: PNJCJDOM_01465

3. Propionyl-CoA carboxylase, EC 6.4.1.3
   ATP + Bicarbonate + Propanoyl-CoA -> ADP + H+ + (S)-Methylmalonyl-CoA + Phosphate  (cytosol)
   Genes: PNJCJDOM_01464

4. PPNDH2
   FAD + Propanoyl-CoA <-> FADH2 + Propenoyl-CoA  (cytosol)

5. APAT_1
   ATP + Propionate (n-C3:0) <-> Propionyladenylate + Diphosphate  (cytosol)
   Genes: PNJCJDOM_01465

6. (S)-Methylmalonate semialdehyde:NAD+ oxidoreductase (CoA-propanoylating), EC 1.2.1.27
   CoA + (S)-Methylmalonate semialdehyde + NAD+ -> CO2 + NADH + Propanoyl-CoA  (cytosol)

Genes: PNJCJDOM_01465, PNJCJDOM_05196, PNJCJDOM_01464